A KEGG organism pathway
Organism: Rhizobium leguminosarum bv. trifolii WSM1689 (Prokaryotes > Bacteria > Alphaproteobacteria > Rhizobium)
Projected from a reference pathway through KEGG orthologs, so not all of it need apply to this organism.

Reaction sequence 1:
1. GDP-mannose => GDP-4-dehydro-6-deoxy-D-mannose. GDP-mannose <=> GDP-4-dehydro-6-deoxy-D-mannose + H2O (R00888, EC 4.2.1.47). Catalysed by GDPmannose 4,6-dehydratase: RLEG3_00380, RLEG3_12185.
2. GDP-4-dehydro-6-deoxy-D-mannose <=> GDP-6-deoxy-D-mannose. GDP-6-deoxy-D-mannose + NAD+ <=> GDP-4-dehydro-6-deoxy-D-mannose + NADH + H+ (R03397, EC 1.1.1.281). Catalysed by GDP-4-dehydro-6-deoxy-D-mannose reductase: RLEG3_12110. Alternatively: GDP-6-deoxy-D-mannose + NADP+ <=> GDP-4-dehydro-6-deoxy-D-mannose + NADPH + H+ (R03399, EC 1.1.1.281). Catalysed by GDP-4-dehydro-6-deoxy-D-mannose reductase: RLEG3_12110.

Reaction sequence 2 (genes listed for only part of it):
1. D-Mannose => D-Mannose 6-phosphate. Reaction R01326. No gene is listed for this step.
2. D-Mannose 6-phosphate <=> D-Mannose 1-phosphate (R01818, EC 5.4.2.8). Catalysed by phosphomannomutase: RLEG3_26770; mannose-1-phosphate guanylyltransferase / phosphomannomutase: RLEG3_01575.
3. D-Mannose 1-phosphate => GDP-mannose. GTP + D-Mannose 1-phosphate <=> Diphosphate + GDP-mannose (R00885, EC 2.7.7.13). Catalysed by mannose-1-phosphate guanylyltransferase: RLEG3_26775; mannose-1-phosphate guanylyltransferase / phosphomannomutase: RLEG3_01575.

Further reactions:
- GDP-4-dehydro-6-deoxy-D-mannose => GDP-L-fucose. GDP-L-fucose + NADP+ <=> GDP-4-dehydro-6-deoxy-D-mannose + NADPH + H+ (R05692, EC 1.1.1.271). Catalysed by GDP-L-fucose synthase: RLEG3_00385, RLEG3_12190.
- D-Fructose => D-Fructose 6-phosphate. ATP + D-Fructose <=> ADP + D-Fructose 6-phosphate (R00760, EC 2.7.1.4). Catalysed by fructokinase: RLEG3_10665.
- D-Fructose 6-phosphate <=> D-Fructose 1,6-bisphosphate. Diphosphate + D-Fructose 6-phosphate <=> Orthophosphate + D-Fructose 1,6-bisphosphate (R00764, EC 2.7.1.90). Catalysed by diphosphate-dependent phosphofructokinase: RLEG3_24925.
- D-Fructose 1,6-bisphosphate <=> D-Glyceraldehyde 3-phosphate. D-Fructose 1,6-bisphosphate <=> Glycerone phosphate + D-Glyceraldehyde 3-phosphate (R01068, EC 4.1.2.13). Catalysed by fructose-bisphosphate aldolase, class I: RLEG3_28750; fructose-bisphosphate aldolase, class II: RLEG3_09585; fructose-bisphosphate aldolase, class I: RLEG3_09225, RLEG3_11360.
- D-Glyceraldehyde 3-phosphate <=> Glycerone phosphate (R01015, EC 5.3.1.1). Catalysed by triosephosphate isomerase (TIM): RLEG3_20800.
- D-Fructose 1-phosphate <=> Glycerone phosphate + D-Glyceraldehyde (R02568, EC 4.1.2.13). Catalysed by fructose-bisphosphate aldolase, class I: RLEG3_28750; fructose-bisphosphate aldolase, class II: RLEG3_09585; fructose-bisphosphate aldolase, class I: RLEG3_09225, RLEG3_11360.
- D-Mannose => D-Mannose 6-phosphate. Protein N(pi)-phospho-L-histidine + D-Mannose <=> Protein histidine + D-Mannose 6-phosphate (R02630, EC 2.7.1.191). Catalysed by mannose PTS system EIIA component: RLEG3_32440.
- 1,4-beta-D-Mannan => D-Mannose. 1,4-beta-D-Mannan + (n-1) H2O <=> n D-Mannose (R01332, EC 3.2.1.78). Catalysed by mannan endo-1,4-beta-mannosidase: RLEG3_14785.
- L-Rhamnose <=> L-Rhamnulose (R02437, EC 5.3.1.14). Catalysed by L-rhamnose isomerase / sugar isomerase: RLEG3_04695.
- 2-Dehydro-3-deoxy-L-rhamnonate => 2,4-Diketo-3-deoxy-L-fuconate. 2-Dehydro-3-deoxy-L-rhamnonate + NAD+ <=> 2,4-Diketo-3-deoxy-L-fuconate + NADH + H+ (R11339, EC 1.1.1.401). Catalysed by 2-dehydro-3-deoxy-L-rhamnonate dehydrogenase (NAD+): RLEG3_21705.
- alpha-D-Glucose <=> D-Fructose (R00878, EC 5.3.1.5). Catalysed by xylose isomerase: RLEG3_29615.
- L-Fucose => L-Fucono-1,5-lactone. L-Fucose + NAD+ <=> L-Fucono-1,5-lactone + NADH + H+ (R08926, EC 1.1.1.122). Catalysed by D-threo-aldose 1-dehydrogenase: RLEG3_10765.
- L-Fuconate => 2-Dehydro-3-deoxy-L-fuconate. L-Fuconate <=> 2-Dehydro-3-deoxy-L-fuconate + H2O (R03688, EC 4.2.1.68). Catalysed by L-fuconate dehydratase: RLEG3_05620.
- 2-Dehydro-3-deoxy-L-fuconate => 2,4-Diketo-3-deoxy-L-fuconate. 2-Dehydro-3-deoxy-L-fuconate + NAD+ <=> 2,4-Diketo-3-deoxy-L-fuconate + NADH + H+ (R10690, EC 1.1.1.434). Catalysed by 2-dehydro-3-deoxy-L-fuconate 4-dehydrogenase: RLEG3_05625.
- Mannitol <=> D-Fructose. Mannitol + NAD+ <=> D-Fructose + NADH + H+ (R00868, EC 1.1.1.67). Catalysed by mannitol 2-dehydrogenase: RLEG3_29775.
- D-Mannitol 1-phosphate <=> Mannitol. D-Mannitol 1-phosphate + H2O <=> Mannitol + Orthophosphate (R02167, EC 3.1.3.22). Catalysed by mannitol-1-/sugar-/sorbitol-6-phosphatase: RLEG3_16905, RLEG3_18230.

Compounds on the reference map, across all species:
D-Fructose 6-phosphate; D-Fructose; GDP-mannose; Glycerone phosphate; D-Glyceraldehyde 3-phosphate; D-Mannose; (S)-Lactate; L-Sorbose; alpha-D-Glucose; D-Mannose 6-phosphate; GDP-L-fucose; D-Fructose 1,6-bisphosphate; Mannitol; (S)-Lactaldehyde; Mannan; L-Rhamnose; D-Glyceraldehyde; D-Mannose 1-phosphate; D-Mannitol 1-phosphate; beta-D-Fructose 2,6-bisphosphate; D-Sorbitol; L-Rhamnulose; GDP-D-mannuronate; L-Fucose; D-Fructose 1-phosphate; Sorbitol 6-phosphate; L-Fuculose 1-phosphate; L-Rhamnulose 1-phosphate; GDP-4-dehydro-6-deoxy-D-mannose; Fructan; D-Allose; L-Fuconate; L-Fuculose; (Alginate)n; L-Rhamnonate; L-Rhamnofuranose; 1,4-beta-D-Mannan; Sorbose 1-phosphate; D-Allose 6-phosphate; GDP-6-deoxy-D-talose; L-Fucose 1-phosphate; L-Rhamnono-1,4-lactone; GDP-6-deoxy-D-mannose; beta-D-Fructose 2-phosphate; 2-Dehydro-3-deoxy-L-fuconate; 2-Dehydro-3-deoxy-L-rhamnonate; (beta-D-Mannuronate)n; Oligouronide with 4-deoxy-alpha-L-erythro-hex-4-enopyranuronosyl group; ADP-mannose; 2-(alpha-D-Mannosyl)-3-phosphoglycerate; 2-O-(alpha-D-Mannosyl)-D-glycerate; L-Fucono-1,5-lactone; D-Allulose 6-phosphate; 2,4-Diketo-3-deoxy-L-fuconate; beta-L-Fucopyranose

The pathway described above: Fructose and mannose metabolism - Rhizobium leguminosarum bv. trifolii WSM1689
KEGG pathway rlb00051
Class: Metabolism > Carbohydrate metabolism

Modules complete in this genome:
- GDP-L-Fuc biosynthesis, GDP-Man => GDP-L-Fuc (M01016)
- GDP-D-Rha biosynthesis, GDP-Man => GDP-D-Rha (M01018)

Related pathways:
- Glycolysis / Gluconeogenesis; Galactose metabolism; Ascorbate and aldarate metabolism; Amino sugar and nucleotide sugar metabolism; Pyruvate metabolism
